One subsystem of Mada85 (Talon-Jost/SynCom), a genome-scale metabolic model of an organism or community that the file does not name: 21 reactions and 7 genes.

1. L-Leucine:2-oxoglutarate aminotransferase, EC 2.6.1.42
   2-Oxoglutarate + L-Leucine <-> L-Glutamate + 4MOP  (cytosol)
   Genes: gnl_DSMZ_unitig_0_quiver_consensus_943198_944280

2. L-Valine:2-oxoglutarate aminotransferase, EC 2.6.1.42
   2-Oxoglutarate + L-Valine <-> L-Glutamate + 3-Methyl-2-oxobutanoate  (cytosol)
   Genes: gnl_DSMZ_unitig_0_quiver_consensus_943198_944280

3. L-Isoleucine:2-oxoglutarate aminotransferase, EC 2.6.1.42
   2-Oxoglutarate + L-Isoleucine <-> L-Glutamate + 3MOP  (cytosol)
   Genes: gnl_DSMZ_unitig_0_quiver_consensus_943198_944280

4. (R)-2,3-Dihydroxy-3-methylbutanoate:NADP+ oxidoreductase (isomerizing), EC 1.1.1.86, 1.1.1.89
   NADP + (2R)-2,3-dihydroxy-3-methylbutanoate <-> H+ + NADPH + (2S)-2-hydroxy-2-methyl-3-oxobutanoate  (cytosol)
   Genes: gnl_DSMZ_unitig_0_quiver_consensus_934797_935813

5. (S)-2-Acetolactate pyruvate-lyase (carboxylating), EC 2.2.1.6, 4.1.3.18
   TPP + (2S)-2-hydroxy-2-methyl-3-oxobutanoate <-> Pyruvate + 2-Hydroxyethyl-ThPP  (cytosol)
   Genes: gnl_DSMZ_unitig_0_quiver_consensus_932292_934139 and gnl_DSMZ_unitig_0_quiver_consensus_934206_934682

6. pyruvate:pyruvate acetaldehydetransferase (decarboxylating), EC 2.2.1.6, 4.1.3.18
   H+ + 2 Pyruvate -> CO2 + ALCTT  (cytosol)
   Genes: gnl_DSMZ_unitig_0_quiver_consensus_932292_934139 and gnl_DSMZ_unitig_0_quiver_consensus_934206_934682

7. 2-Acetolactate pyruvate-lyase (carboxylating), EC 2.2.1.6, 4.1.3.18
   ALCTT + TPP <-> Pyruvate + 2-Hydroxyethyl-ThPP  (cytosol)
   Genes: gnl_DSMZ_unitig_0_quiver_consensus_932292_934139 and gnl_DSMZ_unitig_0_quiver_consensus_934206_934682

8. pyruvate:thiamin diphosphate acetaldehydetransferase (decarboxylating), EC 1.2.4.1
   H+ + Pyruvate + TPP -> CO2 + 2-Hydroxyethyl-ThPP  (cytosol)
   Genes: gnl_DSMZ_unitig_0_quiver_consensus_2909729_2908749 and gnl_DSMZ_unitig_0_quiver_consensus_932292_934139 and gnl_DSMZ_unitig_0_quiver_consensus_934206_934682

9. (S)-2-Aceto-2-hydroxybutanoate pyruvate-lyase (carboxylating), EC 2.2.1.6, 4.1.3.18
   2-Hydroxyethyl-ThPP + 2-Oxobutyrate <-> TPP + 2-Aceto-2-hydroxybutanoate  (cytosol)
   Genes: gnl_DSMZ_unitig_0_quiver_consensus_932292_934139 and gnl_DSMZ_unitig_0_quiver_consensus_934206_934682

10. (S)-2-Aceto-2-hydroxybutanoate:NADP+ oxidoreductase (isomerizing), EC 1.1.1.86, 1.1.1.89
   2-Aceto-2-hydroxybutanoate <-> (R)-3-Hydroxy-3-methyl-2-oxopentanoate  (cytosol)
   Genes: gnl_DSMZ_unitig_0_quiver_consensus_934797_935813

11. (R)-2,3-Dihydroxy-3-methylpentanoate:NADP+ oxidoreductase (isomerizing), EC 1.1.1.86, 1.1.1.89
   NADP + 2,3-Dihydroxy-3-methylvalerate <-> H+ + NADPH + (R)-3-Hydroxy-3-methyl-2-oxopentanoate  (cytosol)
   Genes: gnl_DSMZ_unitig_0_quiver_consensus_934797_935813

12. ketol-acid reductoisomerase (2-Acetolactate), EC 1.1.1.86, 1.1.1.89
   H+ + NADPH + 2-Aceto-2-hydroxybutanoate <-> NADP + 2,3-Dihydroxy-3-methylvalerate  (cytosol)
   Genes: gnl_DSMZ_unitig_0_quiver_consensus_934797_935813

13. (R)-2,3-Dihydroxy-3-methylpentanoate hydro-lyase, EC 4.2.1.9
   2,3-Dihydroxy-3-methylvalerate -> H2O + 3MOP  (cytosol)
   Genes: gnl_DSMZ_unitig_0_quiver_consensus_1554063_1552288 or gnl_DSMZ_unitig_0_quiver_consensus_939975_941807

14. dihydroxy-acid dehydratase (2,3-dihydroxy-3-methylpentanoate), EC 4.2.1.9
   2,3-Dihydroxy-3-methylvalerate -> H2O + (R)-2-Oxo-3-methylpentanoate  (cytosol)
   Genes: gnl_DSMZ_unitig_0_quiver_consensus_1554063_1552288 or gnl_DSMZ_unitig_0_quiver_consensus_939975_941807

15. pyruvate:2-oxobutanoate acetaldehydetransferase (decarboxylating), EC 2.2.1.6, 4.1.3.18
   H+ + Pyruvate + 2-Oxobutyrate -> CO2 + 2-Aceto-2-hydroxybutanoate  (cytosol)
   Genes: gnl_DSMZ_unitig_0_quiver_consensus_932292_934139 and gnl_DSMZ_unitig_0_quiver_consensus_934206_934682

16. pyruvate:pyruvate acetaldehydetransferase (decarboxylating), EC 2.2.1.6, 4.1.3.18
   H+ + 2 Pyruvate -> CO2 + (2S)-2-hydroxy-2-methyl-3-oxobutanoate  (cytosol)
   Genes: gnl_DSMZ_unitig_0_quiver_consensus_932292_934139 and gnl_DSMZ_unitig_0_quiver_consensus_934206_934682

17. (S)-2-Acetolactate methylmutase, EC 1.1.1.86, 1.1.1.89
   (2S)-2-hydroxy-2-methyl-3-oxobutanoate <-> 2-Oxo-3-hydroxyisovalerate  (cytosol)
   Genes: gnl_DSMZ_unitig_0_quiver_consensus_934797_935813

18. (R)-2,3-Dihydroxy-3-methylbutanoate:NADP+ oxidoreductase (isomerizing), EC 1.1.1.86, 1.1.1.89
   NADP + 2,3-Dihydroxy-isovalerate <-> H+ + NADPH + 2-Oxo-3-hydroxyisovalerate  (cytosol)
   Genes: gnl_DSMZ_unitig_0_quiver_consensus_934797_935813

19. 2,3-Dihydroxy-3-methylbutanoate:NADP+ oxidoreductase (isomerizing), EC 1.1.1.86, 1.1.1.89
   H+ + ALCTT + NADPH -> NADP + 2,3-Dihydroxy-isovalerate  (cytosol)
   Genes: gnl_DSMZ_unitig_0_quiver_consensus_934797_935813

20. 2,3-Dihydroxy-3-methylbutanoate hydro-lyase, EC 4.2.1.9
   2,3-Dihydroxy-isovalerate -> H2O + 3-Methyl-2-oxobutanoate  (cytosol)
   Genes: gnl_DSMZ_unitig_0_quiver_consensus_1554063_1552288 or gnl_DSMZ_unitig_0_quiver_consensus_939975_941807

21. (R)-2,3-Dihydroxy-3-methylbutanoate hydro-lyase, EC 4.2.1.9
   (2R)-2,3-dihydroxy-3-methylbutanoate -> H2O + 3-Methyl-2-oxobutanoate  (cytosol)
   Genes: gnl_DSMZ_unitig_0_quiver_consensus_1554063_1552288 or gnl_DSMZ_unitig_0_quiver_consensus_939975_941807

Genes: gnl_DSMZ_unitig_0_quiver_consensus_932292_934139, gnl_DSMZ_unitig_0_quiver_consensus_934206_934682, gnl_DSMZ_unitig_0_quiver_consensus_2909729_2908749, gnl_DSMZ_unitig_0_quiver_consensus_943198_944280, gnl_DSMZ_unitig_0_quiver_consensus_1554063_1552288, gnl_DSMZ_unitig_0_quiver_consensus_939975_941807, gnl_DSMZ_unitig_0_quiver_consensus_934797_935813

Subsystem: L-isoleucine biosynthesis III